One subsystem of Bacteroides thetaiotaomicron 7330 (maitevs/proyecto_redes), a genome-scale metabolic model of Bacteroides thetaiotaomicron: 22 reactions and 23 genes.
The model file names no subsystems; reactions are grouped by the subsystem or pathway that their identifiers have in BiGG, VMH, KEGG or MetaCyc, so a group may be only a fragment of its pathway.

- S-Adenosyl-L-methionine + Proton -> S-Adenosylmethioninamine + Carbon dioxide in the cytosol. Adenosylmethionine Decarboxylase (EC 4.1.1.50), no gene assigned.
- S-Adenosylmethioninamine + Putrescine -> 5-Methylthioadenosine + Proton + Spermidine in the cytosol. Spermidine Synthase (EC 2.5.1.16), no gene assigned.
- 5-Methylthioadenosine + Water -> 5-Methylthio-D-ribose + Adenine in the cytosol. Methylthioadenosine nucleosidase (EC 3.2.2.16, 3.2.2.9), encoded by Bacteroides_thetaiotaomicron_7330__.RAST.CDS.3748 and Bacteroides_thetaiotaomicron_7330__.RAST.CDS.3748.
- N(2)-acetyl-L-ornithine + 2-Oxoglutarate <-> 2-acetamido-5-oxopentanoate + L-glutamate in the cytosol. Acetylornithine transaminase (EC 2.6.1.11), encoded by Bacteroides_thetaiotaomicron_7330__.RAST.CDS.4667.
- 2-acetamido-5-oxopentanoate + Nicotinamide adenine dinucleotide phosphate + Hydrogenphosphate <-> N-acetyl-L-gamma-glutamyl phosphate(3-) + Proton + Nicotinamide adenine dinucleotide phosphate - reduced in the cytosol. N-acetyl-g-glutamyl-phosphate reductase (EC 1.2.1.38), encoded by Bacteroides_thetaiotaomicron_7330__.RAST.CDS.4666.
- Acetyl-CoA + L-glutamate -> N-acetyl-L-glutamate(2-) + Coenzyme A + Proton in the cytosol. N-acetylglutamate synthase (EC 2.3.1.1), no gene assigned.
- N-acetyl-L-glutamate(2-) + ATP-energy -> N-acetyl-L-gamma-glutamyl phosphate(3-) + ADP in the cytosol. Acetylglutamate kinase (EC 2.7.2.8), encoded by Bacteroides_thetaiotaomicron_7330__.RAST.CDS.5052.
- ATP-energy + L-glutamate -> ADP + L-Glutamate 5-phosphate in the cytosol. Glutamate 5-kinase (EC 2.7.2.11), encoded by Bacteroides_thetaiotaomicron_7330__.RAST.CDS.4711.
- L-Glutamate 5-phosphate + Proton + Nicotinamide adenine dinucleotide phosphate - reduced <-> L-Glutamate 5-semialdehyde + Nicotinamide adenine dinucleotide phosphate + Hydrogenphosphate in the cytosol. Glutamate-5-semialdehyde dehydrogenase, reversible, encoded by Bacteroides_thetaiotaomicron_7330__.RAST.CDS.4712.
- L-Glutamate 5-semialdehyde -> 1-Pyrroline-5-carboxylate + Proton + Water in the cytosol. L-Glutamate 5-Semialdehyde Dehydratase (Spontaneous), no gene assigned.
- Nicotinamide adenine dinucleotide phosphate + L-proline <-> 1-Pyrroline-5-carboxylate + 2 Proton + Nicotinamide adenine dinucleotide phosphate - reduced in the cytosol. L-ProlineNADP+ 5-oxidoreductase, encoded by Bacteroides_thetaiotaomicron_7330__.RAST.CDS.4668 or Bacteroides_thetaiotaomicron_7330__.RAST.CDS.1136.
- 4-Guanidinobutanamide + Water -> 4-Guanidinobutanoate + Ammonium in the cytosol. Amidase (EC 3.5.1.4), encoded by Bacteroides_thetaiotaomicron_7330__.RAST.CDS.2584.
- 2 ATP-energy + L-glutamine + Water + Bicarbonate -> 2 ADP + Carbamoyl phosphate + L-glutamate + 2 Proton + Hydrogenphosphate in the cytosol. Carbamoyl-Phosphate Synthase (Glutamine-Hydrolysing) (EC 6.3.5.5), encoded by Bacteroides_thetaiotaomicron_7330__.RAST.CDS.2125 and (Bacteroides_thetaiotaomicron_7330__.RAST.CDS.2126 or Bacteroides_thetaiotaomicron_7330__.RAST.CDS.456).
- Carbamoyl phosphate + L-Ornithine <-> L-citrulline + Proton + Hydrogenphosphate in the cytosol. Ornithine carbamoyltransferase (EC 2.1.3.3), no gene assigned.
- L-aspartate + ATP-energy + L-citrulline -> AMP + N(omega)-(L-Arginino)succinate + Proton + Diphosphate in the cytosol. Argininosuccinate Synthase (EC 6.3.4.5), encoded by Bacteroides_thetaiotaomicron_7330__.RAST.CDS.4665.
- N(omega)-(L-Arginino)succinate <-> L-arginine + Fumarate in the cytosol. Argininosuccinate Lyase (EC 4.3.2.1), encoded by Bacteroides_thetaiotaomicron_7330__.RAST.CDS.4697.
- L-arginine + Proton -> Agmatinium(2+) + Carbon dioxide in the cytosol. Arginine decarboxylase (EC 4.1.1.19), encoded by Bacteroides_thetaiotaomicron_7330__.RAST.CDS.5053.
- Agmatinium(2+) + Water -> N-Carbamoylputrescine + Ammonium in the cytosol. Agmantine deiminase, encoded by Bacteroides_thetaiotaomicron_7330__.RAST.CDS.2585.
- Agmatinium(2+) + Water -> Putrescine + Urea in the cytosol. Agmatinase (EC 3.5.3.11), no gene assigned.
- N(2)-acetyl-L-ornithine + Carbamoyl phosphate -> Hydrogenphosphate + N-Acetyl-L-citrulline + Proton in the cytosol. N-acetylornithine carbamoyltransferase, encoded by Bacteroides_thetaiotaomicron_7330__.RAST.CDS.4713.
- 2-Oxoglutarate + Erythro-4-hydroxy-L-glutamate(1-) -> 4-hydroxy-2-oxoglutarate(2-) + L-glutamate in the cytosol. L-Erythro-4-Hydroxyglutamate:2-Oxoglutarate Aminotransferase (EC 2.6.1.23), encoded by Bacteroides_thetaiotaomicron_7330__.RAST.CDS.2330 or Bacteroides_thetaiotaomicron_7330__.RAST.CDS.534 or Bacteroides_thetaiotaomicron_7330__.RAST.CDS.1800 or Bacteroides_thetaiotaomicron_7330__.RAST.CDS.5071 or Bacteroides_thetaiotaomicron_7330__.RAST.CDS.2773 or Bacteroides_thetaiotaomicron_7330__.RAST.CDS.678.
- Nicotinamide adenine dinucleotide + L-proline -> 1-Pyrroline-5-carboxylate + 2 Proton + Nicotinamide adenine dinucleotide - reduced in the cytosol. L-ProlineNAD+ 5-Oxidoreductase (EC 1.5.1.2, 1.5.99.8), encoded by Bacteroides_thetaiotaomicron_7330__.RAST.CDS.4668 or Bacteroides_thetaiotaomicron_7330__.RAST.CDS.1136.

Subsystem: Arginine and proline metabolism